Pentose and glucuronate interconversions in Leuconostoc lactis KACC 91922
Subsystem of AGORA 1.03 Leuconostoc lactis KACC 91922, a genome-scale metabolic model of Leuconostoc lactis KACC 91922. It holds 9 reactions and 12 genes.

- L-arabinitol + NADP+ <-> L-arabinose + H+ + NADPH in the cytosol. L-arabinitol:NADP oxidoreductase, encoded by g.241841.CDS.1294.
- L-arabinose <-> L-Ribulose in the cytosol. L-arabinose isomerase (EC 5.3.1.4, 5.3.1.5), encoded by g.241841.CDS.204 or g.241841.CDS.866.
- D-ribose <-> D-ribulose in the cytosol. D ribose aldose ketose isomerase, encoded by g.241841.CDS.684.
- ATP + D-ribulose 5-phosphate(2-) <-> ADP + H+ + D-Ribulose 1,5-bisphosphate in the cytosol. ATP:D-ribulose-5-phosphate 1-phosphotransferase, encoded by g.241841.CDS.369.
- L-Ribulose 5-phosphate <-> L-Xylulose 5-phosphate in the cytosol. L-ribulose-5-phosphate 3-epimerase, encoded by g.241841.CDS.1115 or g.241841.CDS.780.
- L-Ribulose 5-phosphate <-> D-xylulose 5-phosphate(2-) in the cytosol. L-ribulose-phosphate 4-epimerase (EC 5.1.3.4), encoded by g.241841.CDS.148.
- L-Xylulose 1-phosphate -> Dihydroxyacetone phosphate + glycolaldehyde in the cytosol. Rhamnulose-1-phosphate aldolase (xylulose-1-phosphate), encoded by g.241841.CDS.1559.
- H2O + 2 NAD+ + UDPglucose <-> 3 H+ + 2 NADH + UDP-D-glucuronate in the cytosol. UDPglucoseNAD+ oxidoreductase, encoded by g.241841.CDS.963.
- aldehydo-D-xylose <-> D-xylulose in the cytosol. xylose isomerase (EC 5.3.1.5), encoded by g.241841.CDS.1031 or g.241841.CDS.1495.

Genes: g.241841.CDS.1294, g.241841.CDS.204, g.241841.CDS.866, g.241841.CDS.684, g.241841.CDS.369, g.241841.CDS.1115, g.241841.CDS.780, g.241841.CDS.148, g.241841.CDS.1559, g.241841.CDS.963, g.241841.CDS.1031, g.241841.CDS.1495